1207470.4 (emmamglass/PATHGENN): Reactions with no subsystem
Organism: Streptococcus pyogenes M1 476
86 reactions and 75 genes.
Identifiers like std:SPPN_10495 are KEGG genes, often of other species, which seem to stand in for this genome's matching genes.

- 5beta-Cholestane-3alpha,7alpha,26-triol + NAD <-> 3alpha,7alpha-Dihydroxy-5beta-cholestan-26-al + NADH + H+ in the cytosol. rxn03282 (EC 1.1.1.1), encoded by std:SPPN_10495.
- 1,3-Bisphospho-D-glycerate + H2O -> 3-Phosphoglycerate + Phosphate + H+ in the cytosol. Acylphosphatase (EC 3.6.1.7), encoded by spy:SPy_0352.
- Cyanoglycoside + H2O <-> Cyanohydrin + D-Glucose in the cytosol. Cyanoglycoside glucohydrolase (EC 3.2.1.21), encoded by noa:BKM31_32915 or spy:SPy_1599.
- Galactose + D-Glucose -> LACT + H2O in the cytosol. B-Galactosidase (EC 3.2.1.108, 3.2.1.23), encoded by spy:SPy_1586.
- Adenosine 3-5-bisphosphate + H2O -> Phosphate + AMP in the cytosol. 3'(2'),5'-BISPHOSPHATE-NUCLEOTIDASE-RXN (EC 3.1.3.7), encoded by kst:KSMBR1_2007 or dal:Dalk_2742 or roc:HF520_08895 or spy:SPy_0720.
- NADH + H+ + Oxidized glutathione <-> NAD + 2 GSH in the cytosol. glutathione-disulfide reductase (EC 1.8.1.7), encoded by spy:SPy_0813.
- 2 GTP <-> cdiGMP + 2 PPi + 2 H+ in the cytosol. Pled (EC 2.7.7.65), encoded by pht:BLM14_10260 or mac:MA_2445 or pfac:PFJ30894_00939 or mev:Metev_1159 or nam:NAMH_1049 or pgo:FSB84_16470.
- cellobiose 6-phoshate + H2O <-> beta-D-Glucose + beta-D-Glucose 6-phosphate in the cytosol. 6-Phospho-Beta-D-Glucosyl-(1->4)-D-Glucose 6-Phosphoglucohydrolase (EC 3.2.1.86), encoded by spy:SPy_0574 or spy:SPy_1328.
- Citrate <-> Oxaloacetate + Acetate in the cytosol. Citrate Oxaloacetate-Lyase (Forming Acetate From The Pro-S Carboxymethyl Group Of Citrate) (EC 4.1.3.6), encoded by spy:SPy_1189 or spz:M5005_Spy0906 or spy:SPy_1186 or spy:SPy_1188.
- H2S2O3 + O-Acetyl-L-serine + trdrd <-> Acetate + H+ + Sulfite + L-Cysteine + trdox in the cytosol. O3-Acetyl-L-serine acetate-lyase (adding hydrogen sulfide) (EC 2.5.1.47, 2.5.1.49), encoded by mbry:B1812_01580 or spy:SPy_1618.
- Citrate (pro-3S)-lyase (thiol form) + ATP + Acetate <-> Citrate (pro-3S)-lyase (acetyl form) + PPi + AMP + H+ in the cytosol. Acetate:citrate-(pro-3S)-lyase(thiol-form) ligase (AMP-forming) (EC 6.2.1.22), encoded by spz:M5005_Spy0910.
- 3 H2O + NADP + H2S <-> NADPH + 5 H+ + Sulfite in the cytosol. Hydrogen Sulfide Nadp Oxidoreductase, encoded by ble:BleG1_0799 or rpc:RPC_0660.
- APS + trdrd <-> AMP + H+ + Sulfite + trdox in the cytosol. Amp,Sulfite:Thioredoxin-Disulfide Oxidoreductase(Adenosine-5'-Phosphosulfate-Forming) (EC 1.8.4.10), no gene assigned.
- 2'-Deoxyribonucleoside triphosphate + H2O + trdox <-> Ribonucleoside triphosphate + trdrd in the cytosol. 2'-Deoxyribonucleoside Triphosphate:Oxydized-Thioredoxin 2'-Oxidoreductase (EC 1.17.4.2), encoded by cace:CACET_c36640.
- 0.5 L-Threonine + 0.5 L-Alanine + 0.25 L-Arginine + 0.5 L-Asparagine + 0.5 L-Aspartate + 0.05 L-Cysteine + 0.25 L-Glutamine + 0.5 L-Glutamate + 0.5 Glycine + 0.05 L-Histidine + 0.5 L-Isoleucine + 0.5 L-Leucine + 0.5 L-Lysine + 0.25 L-Methionine + 0.5 L-Phenylalanine + 0.25 L-Proline + 0.5 L-Serine + 0.05 L-Tryptophan + 0.25 L-Tyrosine + 0.5 L-Valine + H2O + 20 ATP -> Protein biosynthesis + 20 ADP + 20 Phosphate in the cytosol. Protein biosynthesis, no gene assigned.
- 0.4 Protein biosynthesis + 0.15 RNA transcription + 0.05 DNA replication + 0.05 Lipid + 0.2 Cell Wall polymer + 0.2 Cofactor Pool + 20 H2O + 20 ATP -> Biomass + 20 ADP + 20 Phosphate in the cytosol. Biomass Reaction, no gene assigned.
- H2O + L-Aspartate + NAD(P)+ <-> NH3 + Oxaloacetate + H+ + NADH-P-OR-NOP in the cytosol. Nadh2-Dependent Aspartate Dehydrogenase (EC 1.4.1.21), no gene assigned.
- NADH-P-OR-NOP + O2 + 2 H+ + ABEE <-> p-Aminophenol + NAD(P)+ + H2O + CO2 in the cytosol. 4-Aminobenzoate Hydroxylase (EC 1.14.13.27), no gene assigned.
- tetrahydrodipicolinate + NAD(P)+ <-> H+ + Dihydrodipicolinate + NADH-P-OR-NOP in the cytosol. Dihydrodipicolinate Reductase (EC 1.3.1.26), no gene assigned.
- 2 O2 + 2 NO + NADH-P-OR-NOP <-> H+ + 2 Nitrate + NAD(P)+ in the cytosol. Nitric Oxide,Nad(P)H:Oxygen Oxidoreductase (EC 1.14.12.17), no gene assigned.
- Base Q + tRNA guanine <-> tRNA queuine + Guanine in the cytosol. tRNA-guanine:queuine tRNA-ribosyltransferase (EC 2.4.2.29), encoded by spy:SPy_0203 or psf:PSE_3210.
- 1,2-Diacyl-3-O-(alpha-D-glucopyranosyl)-sn-glycerol + UDP-glucose <-> Glcalpha1->2Glcalpha1->3acyl2Gro + UDP in the cytosol. Udp-Glucose:1,2-Diacyl-3-O-(Alpha-D-Glucopyranosyl)-Sn-Glycerol (1->2) Glucosyltransferase (EC 2.4.1.208), encoded by spy:SPy_0515 or abae:CL176_09770.
- Cobalt-precorrin 6B + 2 S-Adenosyl-L-methionine <-> Cobalt-precorrin 8 + CO2 + 2 S-Adenosyl-homocysteine + H+ in the cytosol. precorrin-6Y C5,15-methyltransferase (decarboxylating) (EC 2.1.1.132), encoded by ful:C4N20_15065 or eav:EH197_13965 or mfe:Mefer_0878.
- N-Acetylmuramoyl-Ala + H2O <-> N-Acetyl-D-muramoate + L-Alanine in the cytosol. N-Acetylmuramoyl-Ala amidohydrolase (EC 3.5.1.28), encoded by strn:SNAG_0077 or aoe:Clos_2439 or ciu:G4D55_17695 or cdj:BFC22_03470 or aur:HMPREF9243_1865.
- Purine + Ribose 1-phosphate -> Nebularine + Phosphate in the cytosol. Purine-Nucleoside:Phosphate Ribosyltransferase (EC 2.4.2.1), encoded by spy:SPy_0894 or spy:SPy_0892.
- H2O + NAD + UDP-glucose -> UDPglucuronate + NADH + 4 H+ in the cytosol. Udp Glucose Nad 6 Oxidoreductase, encoded by sst:SSUST3_0748 or spy:SPy_2201 or spy:SPy_0542 or sph:MGAS10270_Spy1971.
- Adenylylselenate + ATP <-> 3'-Phosphoadenylylselenate + ADP + H+ in the cytosol. ATP:adenylylsulfate 3'-phosphotransferase (EC 2.7.1.25), encoded by fer:FNB15_04195 or rpe:RPE_1761 or bvl:BF3285c1_0489 or gur:Gura_3828.
- NAD + 4-(Phosphonooxy)-threonine -> NADH + CO2 + 3-Amino-2-oxopropyl phosphate in the cytosol. 4-(phosphonooxy)threonine:NAD oxidoreductase (EC 1.1.1.262), encoded by rhj:HZY79_12550.
- ATP + N-Acetyl-beta-D-glucosamine <-> 2-acetamido-2-deoxy-1-O-phosphonato-alpha-D-glucopyranose + ADP + H+ in the cytosol. ATP:N-acetyl-D-glucosamine 1-phosphotransferase (EC 2.7.1.162), encoded by cgrn:4412665_01849 or sgn:SGRA_0649.
- NAD + Dihydrolipoamide <-> NADH + H+ + Lipoamide in the cytosol. Dihydrolipoamide Dehydrogenase (EC 1.8.1.4), encoded by spy:SPy_1031.
- Lipoamide + Pyruvate + H+ -> S-Acetyldihydrolipoamide + CO2 in the cytosol. PYRUVATEDECARB-RXN (EC 1.2.4.1), encoded by spz:M5005_Spy0752 or spy:SPy_1026 or spy:SPy_1028.
- H+ + 3-Methyl-2-oxobutanoate + Lipoamide -> S-(2-Methylpropionyl)-dihydrolipoamide + CO2 in the cytosol. 3-Methyl-2-Oxobutanoate:Lipoamide Oxidoreductase(Decarboxylating And Acceptor-2-Methylpropanoylating) (EC 1.2.4.4), encoded by phm:PSMK_10410.
- 2-Oxo-3-methylvalerate + H+ + Lipoamide <-> S-(2-Methylbutanoyl)-dihydrolipoamide + CO2 in the cytosol. 2-oxoisovalerate dehydrogenase, putative / 3-methyl-2-oxobutanoate dehydrogenase, putative / branched-chain alpha-keto acid dehydrogenase E1 alpha subunit, putative (EC 1.2.4.4), encoded by phm:PSMK_10410.
- Monocarboxylic acid amide + H2O <-> Carboxylic acid + NH3 in the cytosol. Monocarboxylic acid amide amidohydrolase (EC 3.5.1.4), encoded by vei:Veis_0353 or spy:SPy_0902 or lagg:B0E33_10030.
- 2-Dehydro-D-galactonate + NADP <-> 2,5-diketo-D-gluconate + NADPH + H+ in the cytosol. 2-dehydro-L-idonate:NADP+ 5-oxidoreductase (EC 1.1.1.274), encoded by shy:SHJG_0670.
- Selenomethionine + H2O + ATP <-> Se-Adenosylselenomethionine + Phosphate + PPi + H+ in the cytosol. Atp:L-Selenomethione S-Adenosyltransferase (EC 2.5.1.6), encoded by spy:SPy_1359 or spy:SPy_0538.
- [Protein]-L-serine + UDP-N-acetylglucosamine <-> [Protein]-3-O-(N-acetyl-D-glucosaminyl)-L-serine + UDP in the cytosol. UDP-N-acetyl-D-glucosamine:protein-O-beta-N-acetyl-D-glucosaminyl transferase (EC 2.4.1.255), encoded by boh:AKI39_10420.
- tRNA uridine + C15812 + ATP <-> tRNA containing s2U + C15811 + PPi + AMP in the cytosol. [enzyme]-S-sulfanylcysteine:tRNA-uridine sulfurtransferase(ATP-hydrolysing) (EC 2.8.1.4), encoded by spy:SPy_2188.
- tRNA with a 3' cytidine + CTP <-> tRNA with a 3' CC + PPi + H+ in the cytosol. CTP:tRNA cytidylyltransferase (EC 2.7.7.72), encoded by taci:TDSAC_1224 or cni:Calni_0967 or jpo:G7058_11125 or spz:M5005_Spy0673.
- tRNA with a 3' CC + ATP <-> tRNA with a 3' CCA end + PPi + H+ in the cytosol. ATP:tRNA adenylyltransferase (EC 2.7.7.72), encoded by taci:TDSAC_1224 or cni:Calni_0967 or jpo:G7058_11125 or spz:M5005_Spy0673.
- 3 Quinolinate + H+ + 5 PRPP -> 13 CO + 6 PPi + 3 Nicotinate ribonucleotide in the cytosol. Nicotinate Nucleotide Pyrophosphate Phosphoribosyltransferase Carboxylating, encoded by spz:M5005_Spy0170.
- ATP + D-Fructose <-> ADP + H+ + D-fructose-6-phosphate in the cytosol. Fructokinase (EC 2.7.1.1, 2.7.1.4), encoded by spy:SPy_1811.
- Ornithine + 4-methylthio 2-oxobutyrate <-> L-Methionine + L-Glutamate5-semialdehyde in the cytosol. Ornithine Ketoacid Aminotransferase (EC 2.6.1.13), no gene assigned.
- 2-Aceto-2-hydroxybutanoate + NADPH + H+ <-> H2O + NADP + 3MOP in the cytosol. Lumped Isoleucine Synthesis (EC 1.1.1.86, 4.2.1.9), no gene assigned.
- H2O + UDPMurAc(oyl-L-Ala-D-gamma-Glu-L-Lys-D-Ala-D-Ala) <-> UDP-N-acetylmuramoyl-L-alanyl-D-glutamyl-L-lysyl-D-alanine + D-Alanine in the cytosol. UDP-N-acetylmuramoyl-L-alanyl-gamma-D-glutamyl-L-lysyl-D-alanyl-D-alanine carboxypeptidase, no gene assigned.
- H2O + UDP-N-acetylmuramoyl-L-alanyl-D-glutamyl-L-lysyl-D-alanyl-D-alanine <-> UDP-N-acetylmuramoyl-L-alanyl-D-glutamyl-L-lysyl-D-alanine + D-Alanine in the cytosol. Udp-N-Acetylmuramoyl-L-Alanyl-Gamma-D-Glutamyl-L-Lysyl-D-Alanyl-D-Alanine Carboxypeptidase (EC 3.4.17.8), no gene assigned.
- Undecaprenyl-diphospho-N-acetylmuramoyl-(N-acetylglucosamine)-L-alanyl-gamma-D-glutamyl-L-lysyl-D-alanyl-D-alanine + Undecaprenyl-diphospho-N-acetylmuramoyl--N-acetylglucosamine-L-ala-D-glu-meso-2-6-diaminopimeloyl-D-ala-D-ala + 4 ATP + H2O -> generic peptidoglycan (mass) + Bactoprenyl diphosphate + 0.5 D-Alanine + 4 ADP + 4 Phosphate in the cytosol. Peptidoglycan synthesis, no gene assigned.
- 0.05 Teichoic acid + 1.5 generic peptidoglycan (mass) -> Cell Wall polymer in the cytosol. Gram positive cell wall biosynthesis, no gene assigned.
- CDP-1,2-ditetradecanoylglycerol + H2O <-> 1,2-ditetradecanoyl-sn-glycerol 3-phosphate + CMP + H+ in the cytosol. CDP-Diacylglycerol pyrophostatase (n-C14:0) (EC 3.6.1.26), no gene assigned.
- 1-tetradecanoyl-sn-glycerol 3-phosphate + H+ + Myristoyl-ACP <-> 1,2-ditetradecanoyl-sn-glycerol 3-phosphate + ACP in the cytosol. 1-tetradecanoyl-sn-glycerol 3-phosphate O-acyltransferase (n-C14:0) (EC 2.3.1.51), no gene assigned.
- Glycerol-3-phosphate + Myristoyl-ACP <-> ACP + 1-tetradecanoyl-sn-glycerol 3-phosphate in the cytosol. glycerol-3-phosphate acyltransferase (C14:0) (EC 2.3.1.15), no gene assigned.
- 1,2-Diacyl-sn-glycerol ditetradecanoyl + ATP <-> ADP + 1,2-ditetradecanoyl-sn-glycerol 3-phosphate in the cytosol. diacylglycerol kinase (n-C14:0) (EC 2.7.1.107), no gene assigned.
- 1,2-Diacyl-sn-glycerol dihexadecanoyl + UDP-glucose <-> Monoglucosyl-1,2 dipalmitoylglycerol + UDP in the cytosol. palmitoyl-UDP-glucosyltransferase (monoglucosyl), no gene assigned.
- 0.005 Diglucosyl-1,2 dipalmitoylglycerol + 0.005 Phosphatidylglycerophosphate ditetradecanoyl + 0.005 Phosphatidylglycerophosphate dihexadecanoyl + 0.005 Phosphatidylglycerol dioctadecanoyl + 0.005 Diglucosyl-1,2 dimyristoylglycerol + 0.005 Monoglucosyl-1,2 dipalmitoylglycerol + 0.005 Monoglucosyl-1,2 dimyristoylglycerol -> Lipid in the cytosol. Lipid composition, no gene assigned.
- UDP-glucose + Monoglucosyl-1,2 dipalmitoylglycerol <-> UDP + Diglucosyl-1,2 dipalmitoylglycerol in the cytosol. palmitoyl-UDP-glucosyltransferase (diglucosyl), no gene assigned.
- 2 K+ [extracellular] + H2O [extracellular] + ATP [cytosol] + 3 Na+ [extracellular] <-> 2 K+ [cytosol] + 3 Na+ [cytosol] + ADP [cytosol] + Phosphate [cytosol] + H+ [cytosol]. Sodium Pump (EC 3.6.3.9, 7.2.2.l), no gene assigned.
- 7 FADH2 + 7 NADH + PPi + AMP + 8 Acetyl-CoA + 8 H+ -> 7 H2O + ATP + 7 NAD + 8 CoA + 7 FAD + Palmitate in the cytosol. Fatty acid oxidation (n-C16:0), no gene assigned.
- 2-hexadecanoyl-sn-glycerol 3-phosphate + H2O <-> 2 H+ + Glycerol-3-phosphate + Palmitate in the cytosol. Lysophospholipase L2 (2-acylglycerophosphotidate, n-C16:0) (EC 3.1.1.5), no gene assigned.
- Glycerol-3-phosphate + CDP-1,2-ditetradecanoylglycerol <-> Phosphatidylglycerophosphate ditetradecanoyl + CMP in the cytosol. Phosphatidylglycerol synthase (n-C14:0) (EC 2.7.8.5), no gene assigned.
- CDP-1,2-dihexadecanoylglycerol + Glycerol-3-phosphate <-> Phosphatidylglycerophosphate dihexadecanoyl + CMP in the cytosol. Phosphatidylglycerol synthase (n-C16:0) (EC 2.7.8.5), no gene assigned.
- 2-octadecanoyl-sn-glycerol 3-phosphate + H2O <-> ocdca + 2 H+ + Glycerol-3-phosphate in the cytosol. Lysophospholipase L2 (2-acylglycerophosphotidate, n-C18:0) (EC 3.1.1.5), no gene assigned.
- 1,2-dioctadecanoyl-sn-glycerol 3-phosphate + H2O <-> H+ + ocdca + 2-octadecanoyl-sn-glycerol 3-phosphate in the cytosol. Phospholipase A1 (phosphatidate, n-C18:0) (periplasm) (EC 3.1.1.32), no gene assigned.
- 1,2-dihexadecanoyl-sn-glycerol 3-phosphate + H2O <-> H+ + Palmitate + 2-hexadecanoyl-sn-glycerol 3-phosphate in the cytosol. Phospholipase A1 (phosphatidate, n-C16:0) (periplasm) (EC 3.1.1.32), no gene assigned.
- 2 NADPH + 3 H+ + Malonyl-CoA + Palmitate -> H2O + 2 NADP + CoA + CO2 + ocdca in the cytosol. fatty acid synthase (n-C18:0), no gene assigned.
- dATP + 0.5 dCTP + TTP + 0.5 dGTP + 4 ATP + H2O -> DNA replication + 4 ADP + 4 Phosphate + PPi in the cytosol. DNA replication, no gene assigned.
- Benzoate + NADH + O2 -> NAD + CO2 + Catechol in the cytosol. Benzoate,NADH:oxygen oxidoreductase (1,2-hydroxylating, (EC 1.14.12.10), no gene assigned.
- 7 Reducedferredoxin + 10 2-Oxoglutarate + 10 L-Glutamine + 20 H+ <-> 7 Oxidizedferredoxin + 20 L-Glutamate in the cytosol. L Glutamate Ferredoxin Oxidoreductase Transaminating, no gene assigned.
- 0.5 CTP + 0.5 UTP + 2 ATP + 0.5 GTP + H2O -> RNA transcription + 2 ADP + 2 Phosphate + PPi in the cytosol. RNA transcription, no gene assigned.
- 5-10-Methylenetetrahydrofolate + FADH2 <-> FAD + 5-Methyltetrahydrofolate in the cytosol. Methylenetetrahydrofolate Reductase 1 (Mthfr1) (EC 1.5.1.20, 1.7.99.5), no gene assigned.
- H2O + 5-Methyltetrahydrofolate -> 4 H+ + 10-Formyltetrahydrofolate in the cytosol. Methenyltetrahydrofolate cyclohydrolase (EC 3.5.4.9), no gene assigned.
- O2 + 2 Nitrite -> 2 H+ + 2 Nitrate in the cytosol. nitrite oxidase, no gene assigned.
- UDP-glucose + 1,2-Diacyl-sn-glycerol ditetradecanoyl <-> UDP + Monoglucosyl-1,2 dimyristoylglycerol in the cytosol. myristoyl-UDP-glucosyltransferase (monoglucosyl), no gene assigned.
- Monoglucosyl-1,2 dimyristoylglycerol + UDP-glucose <-> Diglucosyl-1,2 dimyristoylglycerol + UDP in the cytosol. myristoyl-UDP-glucosyltransferase (diglucosyl), no gene assigned.
- CDP-1,2-dihexadecanoylglycerol + H2O <-> CMP + H+ + 1,2-dihexadecanoyl-sn-glycerol 3-phosphate in the cytosol. CDP-Diacylglycerol pyrophostatase (n-C16:0) (EC 3.6.1.26), no gene assigned.
- ATP + 1,2-Diacyl-sn-glycerol dihexadecanoyl <-> ADP + 1,2-dihexadecanoyl-sn-glycerol 3-phosphate in the cytosol. diacylglycerol kinase (n-C16:0) (EC 2.7.1.107), no gene assigned.
- 0.005 BIOT + 0.005 PAN + 0.005 Pyridoxol + 0.005 Folate + 0.005 Nicotinamide + 0.005 ABEE + 0.005 Riboflavin + 0.005 Thiamin + 0.005 Co2+ + 0.005 Mn2+ + 0.005 Mg + 0.005 Na+ + 0.005 Ca2+ + 0.005 Fe2+ + 0.005 K+ + 0.005 Cl- + 0.005 Acetyl-CoA + 0.0005 CoA + 0.0005 FAD + 0.005 NAD + 0.005 NADH + 0.005 NADP + 0.005 NADPH + 0.005 ATP + 0.005 ADP + 0.5 Phosphate + 0.005 PPi + 0.005 GTP + 0.005 GDP -> Cofactor Pool in the cytosol. Cofactor Pool, no gene assigned.
- UTP + Mevalonic acid <-> UDP + H+ + 5-phosphomevalonate in the cytosol. mevalonate kinase (utp), no gene assigned.
- N-Acetyl-beta-D-mannosaminyl-1,4-N-acetyl-D- glucosaminyldiphosphoundecaprenol + CDPglycerol -> CMP + Teichoic acid in the cytosol. Teichoic acid biosynthesis, no gene assigned.
- Homocysteine <-> H+ + H2S + 2-Aminobut-2-enoate in the cytosol. L-homocysteine hydrogen-sulfide-lyase (EC 4.4.1.2), no gene assigned.
- 3 Reduced-flavodoxins + 4 O2 + 2 L-Arginine + 4 H+ <-> 3 Oxidized-flavodoxins + 4 H2O + 2 Citrulline + 2 NO in the cytosol. rxn40643_c (EC 1.14.14.47), no gene assigned.
- 40 H2O + 40 ATP + N2 + 12 Reduced-ferredoxins <-> 40 ADP + 40 Phosphate + 2 NH3 + 26 H+ + 3 H2 + 12 Oxidized-ferredoxins in the cytosol. rxn41598_c (EC 1.18.6.2), no gene assigned.
- Carboxybiotin-carboxyl-carrier protein + Acetyl-CoA <-> Holo-[carboxylase] + Malonyl-CoA in the cytosol. Acetyl-Coa Carboxylase (Biotin-Dependent) (EC 6.4.1.2), encoded by spy:SPy_1744 or spy:SPy_1743.
- 16 NADPH + Acetyl-CoA + 23 H+ + 8 Malonyl-CoA -> 7 H2O + 16 NADP + 9 CoA + 8 CO2 + ocdca in the cytosol. B-Ketoacyl Synthetase (Octadecanoate), no gene assigned.
- ATP + H2CO3 + Holo-[carboxylase] <-> ADP + Phosphate + H+ + Carboxybiotin-carboxyl-carrier protein in the cytosol. biotin carboxylase (EC 6.3.4.14), encoded by spy:SPy_1745.
- 2 Phosphatidylglycerol dioctadecanoyl <-> cardiolipin tetraoctadecanoyl + Glycerol in the cytosol. cardiolipin synthase (periplasmic, n-C18:0), no gene assigned.
- cardiolipin tetraoctadecanoyl + H2O <-> 1,2-dioctadecanoyl-sn-glycerol 3-phosphate + Phosphatidylglycerol dioctadecanoyl in the cytosol. cardiolipin hydrolase (periplasm, n-C18:0), no gene assigned.

Genes: std:SPPN_10495, spy:SPy_0352, noa:BKM31_32915, spy:SPy_1599, kst:KSMBR1_2007, dal:Dalk_2742, roc:HF520_08895, spy:SPy_0720, spy:SPy_0813, pht:BLM14_10260, mac:MA_2445, pfac:PFJ30894_00939, mev:Metev_1159, nam:NAMH_1049, pgo:FSB84_16470, spy:SPy_0574, spy:SPy_1328, spy:SPy_1189, spz:M5005_Spy0906, spy:SPy_1186, spy:SPy_1188, spy:SPy_0203, psf:PSE_3210, spy:SPy_0515, abae:CL176_09770, spz:M5005_Spy0752, spy:SPy_1026, spy:SPy_1028, ful:C4N20_15065, eav:EH197_13965, mfe:Mefer_0878, mbry:B1812_01580, spy:SPy_1618, strn:SNAG_0077, aoe:Clos_2439, ciu:G4D55_17695, cdj:BFC22_03470, aur:HMPREF9243_1865, spy:SPy_0894, spy:SPy_0892, spy:SPy_1744, spy:SPy_1743, sst:SSUST3_0748, spy:SPy_2201, spy:SPy_0542, sph:MGAS10270_Spy1971, phm:PSMK_10410, spz:M5005_Spy0910, fer:FNB15_04195, rpe:RPE_1761, bvl:BF3285c1_0489, gur:Gura_3828, ble:BleG1_0799, rpc:RPC_0660, spy:SPy_1586, rhj:HZY79_12550, cgrn:4412665_01849, sgn:SGRA_0649, spy:SPy_1031, vei:Veis_0353, spy:SPy_0902, lagg:B0E33_10030, shy:SHJG_0670, spy:SPy_1359, spy:SPy_0538, boh:AKI39_10420, spy:SPy_2188, cace:CACET_c36640, taci:TDSAC_1224, cni:Calni_0967, jpo:G7058_11125, spz:M5005_Spy0673, spz:M5005_Spy0170, spy:SPy_1811, spy:SPy_1745